AGORA2 Staphylococcus aureus subsp aureus IS K: Transport, extracellular
Organism: Staphylococcus aureus subsp aureus IS K
174 reactions and 129 genes.

- 2-Oxobutanoate [extracellular space] + H+ [extracellular space] <-> 2-Oxobutanoate [cytosol] + H+ [cytosol]. 2-Oxobutanoate transport via proton symport, reversible, no gene assigned.
- 4-hydroxybenzoate [extracellular space] + H+ [extracellular space] <-> 4-hydroxybenzoate [cytosol] + H+ [cytosol]. 4-Hydroxybenzoate transport via proton symport, no gene assigned.
- Acetaldehyde [extracellular space] <-> Acetaldehyde [cytosol]. Acetaldehyde Reversible Transport, no gene assigned.
- N-acetyl-D-glucosamine [extracellular space] + Phosphoenolpyruvate [cytosol] -> N-acetyl-D-glucosamine 6-phosphate(2-) [cytosol] + Pyruvate [cytosol]. N-Acetyl-D-glucosamine transport via PEP:Pyr PTS (EC 2.7.1.69), encoded by ISK_RS06925 and ISK_RS06925 and unknown gene and ISK_RS00725.
- (R)-Acetoin [extracellular space] <-> (R)-Acetoin [cytosol]. R acetoin diffusion, no gene assigned.
- Acetate [extracellular space] <-> Acetate [cytosol]. acetate transporter, no gene assigned.
- Adenosine [extracellular space] + H+ [extracellular space] <-> Adenosine [cytosol] + H+ [cytosol]. Adenosine Transport Cnt3, encoded by ISK_RS00380.
- Adenosylcobalamin [extracellular space] + ATP [cytosol] + H2O [cytosol] -> Adenosylcobalamin [cytosol] + ADP [cytosol] + H+ [cytosol] + phosphate [cytosol]. Adenosylcobalamin transport via ABC system, encoded by 904791.3.1002_55.peg or 904791.3.1996_55.peg.
- 2-Oxoglutarate [extracellular space] + H+ [extracellular space] <-> 2-Oxoglutarate [cytosol] + H+ [cytosol]. 2-oxoglutarate reversible transport via symport, encoded by ISK_RS09030.
- L-alanyl-L-aspartate [extracellular space] + ATP [cytosol] + H2O [cytosol] -> ADP [cytosol] + L-alanyl-L-aspartate [cytosol] + H+ [cytosol] + phosphate [cytosol]. L-alanyl-L-aspartate transport via ABC system, encoded by ISK_RS07575 or ISK_RS07565 or ISK_RS07570 or ISK_RS08825 or ISK_RS07580.
- L-alanyl-L-glutamine [extracellular space] + ATP [cytosol] + H2O [cytosol] -> ADP [cytosol] + L-alanyl-L-glutamine [cytosol] + H+ [cytosol] + phosphate [cytosol]. L-alanyl-L-glutamine transport via ABC system, encoded by ISK_RS07575 or ISK_RS07565 or ISK_RS07570 or ISK_RS08825 or ISK_RS07580.
- L-alanyl-L-glutamate [extracellular space] + ATP [cytosol] + H2O [cytosol] -> ADP [cytosol] + L-alanyl-L-glutamate [cytosol] + H+ [cytosol] + phosphate [cytosol]. L-alanyl-L-glutamate transport via ABC system, encoded by ISK_RS07575 or ISK_RS07565 or ISK_RS07570 or ISK_RS08825 or ISK_RS07580.
- L-alanylglycine [extracellular space] + ATP [cytosol] + H2O [cytosol] -> ADP [cytosol] + L-alanylglycine [cytosol] + H+ [cytosol] + phosphate [cytosol]. L-alanylglycine transport via ABC system, encoded by ISK_RS07575 or ISK_RS07565 or ISK_RS07570 or ISK_RS08825 or ISK_RS07580.
- L-alanyl-L-histidine [extracellular space] + ATP [cytosol] + H2O [cytosol] -> ADP [cytosol] + L-alanyl-L-histidine [cytosol] + H+ [cytosol] + phosphate [cytosol]. L-alanyl-L-histidine transport via ABC system, encoded by ISK_RS07575 or ISK_RS07565 or ISK_RS07570 or ISK_RS08825 or ISK_RS07580.
- L-alanyl-L-leucine [extracellular space] + ATP [cytosol] + H2O [cytosol] -> ADP [cytosol] + L-alanyl-L-leucine [cytosol] + H+ [cytosol] + phosphate [cytosol]. L-alanyl-L-leucine transport via ABC system, encoded by ISK_RS07575 or ISK_RS07565 or ISK_RS07570 or ISK_RS08825 or ISK_RS07580.
- L-alanine [extracellular space] <-> L-alanine [cytosol]. Transport of Alanine via Pat4, encoded by 904791.3.924.peg or 904791.3.1566.peg or 904791.3.1645.peg.
- L-alanyl-L-threonine [extracellular space] + ATP [cytosol] + H2O [cytosol] -> ADP [cytosol] + L-alanyl-L-threonine [cytosol] + H+ [cytosol] + phosphate [cytosol]. L-alanyl-L-threonine transport via ABC system, encoded by ISK_RS07575 or ISK_RS07565 or ISK_RS07570 or ISK_RS08825 or ISK_RS07580.
- L-alanine [extracellular space] + H+ [extracellular space] -> L-alanine [cytosol] + H+ [cytosol]. L-alanine transport in via proton symport, encoded by ISK_RS07930.
- Arbutin [extracellular space] + Phosphoenolpyruvate [cytosol] -> Arbutin 6-phosphate [cytosol] + Pyruvate [cytosol]. arbutin transport via PEP:Pyr PTS, encoded by ISK_RS00725 and unknown genes.
- L-arabinose [extracellular space] + ATP [cytosol] + H2O [cytosol] -> ADP [cytosol] + L-arabinose [cytosol] + H+ [cytosol] + phosphate [cytosol]. L-arabinose transport via ABC system (EC 3.6.3.17), encoded by ISK_RS05615.
- Arsenobetaine [extracellular space] + ATP [cytosol] + H2O [cytosol] -> ADP [cytosol] + Arsenobetaine [cytosol] + H+ [cytosol] + phosphate [cytosol]. arsenobetaine transport in via ABC system, encoded by unknown gene and ISK_RS08115 and unknown gene.
- Arsenobetaine [extracellular space] + H+ [extracellular space] <-> Arsenobetaine [cytosol] + H+ [cytosol]. arsenobetaine transport in via proton symport, encoded by ISK_RS05915 or ISK_RS07900.
- arsenite [extracellular space] <-> arsenite [cytosol]. arsenite transport via diffusion, encoded by ISK_RS08615.
- arsenate [extracellular space] <-> arsenate [cytosol]. Arsenate transport via permease, encoded by ISK_RS08615.
- L-aspartate [extracellular space] + H+ [extracellular space] <-> L-aspartate [cytosol] + H+ [cytosol]. L-aspartate reversible transport via proton symport, encoded by ISK_RS04190.
- Benzamide [extracellular space] + H+ [extracellular space] <-> Benzamide [cytosol] + H+ [cytosol]. Benzamide transport via proton symport, no gene assigned.
- benzoate [cytosol] -> benzoate [extracellular space]. beta-glucuronidase reaction product export Benzoate, no gene assigned.
- calcium(2+) [extracellular space] + H+ [cytosol] -> calcium(2+) [cytosol] + H+ [extracellular space]. Calcium transport via proton antiport, irreversible, no gene assigned.
- ATP [cytosol] + Cadmium [cytosol] + H2O [cytosol] -> ADP [cytosol] + Cadmium [extracellular space] + H+ [cytosol] + phosphate [cytosol]. cadmium transport out via ABC system (EC 3.6.3.3, 3.6.3.46), encoded by ISK_RS08575 or ISK_RS04715.
- Cadmium [cytosol] + H+ [extracellular space] + potassium [extracellular space] <-> Cadmium [extracellular space] + H+ [cytosol] + potassium [cytosol]. cadmium transport out via antiport, reversible, encoded by ISK_RS04700.
- potassium [extracellular space] <-> potassium [cytosol]. potassium transport via uniport reversible (facilitated diffusion), no gene assigned.
- H+ [extracellular space] + potassium [cytosol] -> H+ [cytosol] + potassium [extracellular space]. potassium proton antiporter irreversible, encoded by ISK_RS00705.
- ATP [cytosol] + H2O [cytosol] + potassium [extracellular space] -> ADP [cytosol] + H+ [extracellular space] + potassium [cytosol] + phosphate [cytosol]. H+/K+ Gastric/Non-Gastric P-ATPase And ABC ATPase (EC 3.6.3.10, 3.6.3.12), encoded by ISK_RS11300 or ISK_RS11305 or ISK_RS11295.
- potassium [cytosol] + Ammonium [extracellular space] -> potassium [extracellular space] + Ammonium [cytosol]. ammonium transport out via K+ antiport, encoded by ISK_RS10545.
- H+ [extracellular space] + potassium [extracellular space] + Zinc [cytosol] <-> H+ [cytosol] + potassium [cytosol] + Zinc [extracellular space]. Zinc transport out via antiport, encoded by ISK_RS04700.
- ATP [cytosol] + H2O [cytosol] + Zinc [extracellular space] -> ADP [cytosol] + H+ [cytosol] + phosphate [cytosol] + Zinc [cytosol]. zinc transport via ABC system (EC 3.6.3.5), encoded by ISK_RS05020 and (ISK_RS03720 or ISK_RS08775) and ISK_RS05015.
- ATP [cytosol] + L-cysteinylglycine [extracellular space] + H2O [cytosol] -> ADP [cytosol] + L-cysteinylglycine [cytosol] + H+ [cytosol] + phosphate [cytosol]. L-cysteinylglycine transport via ABC system, encoded by ISK_RS07575 or ISK_RS07565 or ISK_RS07570 or ISK_RS08825 or ISK_RS07580.
- ATP [cytosol] + Choline [extracellular space] + H2O [cytosol] -> ADP [cytosol] + Choline [cytosol] + H+ [cytosol] + phosphate [cytosol]. choline transport via ABC system, encoded by ((ISK_RS03945 or ISK_RS08895) and (ISK_RS08900 or ISK_RS03950) and (ISK_RS03955 or ISK_RS08905) and (ISK_RS08910 or ISK_RS03960)) or ISK_RS08120.
- Choline [extracellular space] + H+ [extracellular space] <-> Choline [cytosol] + H+ [cytosol]. choline transport via proton symport, reversible, encoded by ISK_RS03475.
- ATP [cytosol] + Choline sulfate [extracellular space] + H2O [cytosol] -> ADP [cytosol] + Choline sulfate [cytosol] + H+ [cytosol] + phosphate [cytosol]. Choline ABC transport, encoded by (ISK_RS03950 or ISK_RS08900) and (ISK_RS03960 or ISK_RS08910) and (ISK_RS03955 or ISK_RS08905) and (ISK_RS08895 or ISK_RS03945).
- CO2 [extracellular space] <-> CO2 [cytosol]. CO2 Transporter via Diffusion, no gene assigned.
- Co2+ [cytosol] <-> Co2+ [extracellular space]. cobalt transport in/out via permease (no H+), encoded by ISK_RS04365 or ISK_RS04220.
- ATP [cytosol] + L-Carnitine [extracellular space] + H2O [cytosol] -> ADP [cytosol] + L-Carnitine [cytosol] + H+ [cytosol] + phosphate [cytosol]. L-carnitine transport via ABC system, encoded by (ISK_RS03950 or ISK_RS08900) and (ISK_RS08910 or ISK_RS03960) and (ISK_RS03955 or ISK_RS08905) and (ISK_RS08895 or ISK_RS03945).
- ATP [cytosol] + crotonobetaine [extracellular space] + H2O [cytosol] -> ADP [cytosol] + crotonobetaine [cytosol] + H+ [cytosol] + phosphate [cytosol]. Crotono-betaine ABC transport, encoded by unknown genes and ISK_RS08115.
- L-cysteine [extracellular space] + H+ [extracellular space] <-> L-cysteine [cytosol] + H+ [cytosol]. L-cysteine reversible transport via proton symport, no gene assigned.
- Cytidine [extracellular space] + H+ [extracellular space] <-> Cytidine [cytosol] + H+ [cytosol]. Cytidine Transport in via Proton Symport, Reversible, encoded by ISK_RS00380.
- Diacetyl [cytosol] + H+ [extracellular space] -> Diacetyl [extracellular space] + H+ [cytosol]. diacetyl transport out via proton antiport, no gene assigned.
- 2-deoxyadenosine [extracellular space] + H+ [extracellular space] <-> 2-deoxyadenosine [cytosol] + H+ [cytosol]. deoxyadenosine transport in via proton symport reversible, encoded by ISK_RS00380 and unknown gene.
- D-alanine [extracellular space] + H+ [extracellular space] <-> D-alanine [cytosol] + H+ [cytosol]. D-Alanine Transport via Proton Symport, encoded by (ISK_RS03645 or ISK_RS07070 or ISK_RS04010) or ISK_RS07930 or (unknown gene and (ISK_RS04010 or ISK_RS03645 or ISK_RS07070)).
- Deoxycytidine [extracellular space] + H+ [extracellular space] <-> Deoxycytidine [cytosol] + H+ [cytosol]. deoxycytidine transport in via proton symport reversible, encoded by ISK_RS00380.
- ATP [cytosol] + Gemcitabine [extracellular space] + H2O [cytosol] -> ADP [cytosol] + Gemcitabine [cytosol] + H+ [cytosol] + phosphate [cytosol]. Gemcitabine (2,2-difluorodeoxycytidine) Purine nucleoside ABC transporter, no gene assigned.
- 2,2-Difluorodeoxyuridine [cytosol] -> 2,2-Difluorodeoxyuridine [extracellular space]. 2,2-Difluorodeoxyuridine export, no gene assigned.
- Deoxyguanosine [extracellular space] + H+ [extracellular space] -> Deoxyguanosine [cytosol] + H+ [cytosol]. deoxyguanosine transport in via proton symport, encoded by ISK_RS00380.
- Deoxyinosine [extracellular space] + H+ [extracellular space] -> Deoxyinosine [cytosol] + H+ [cytosol]. deoxyinosine transport in via proton symport, encoded by ISK_RS00380.
- L-dopa [extracellular space] + Dopamine [cytosol] <-> L-dopa [cytosol] + Dopamine [extracellular space]. L-Dopa/Dopamine antiport, encoded by 904791.3.2378.peg.
- L-dopa [extracellular space] + Dopamine [cytosol] + H+ [cytosol] + Sodium [extracellular space] <-> L-dopa [cytosol] + Dopamine [extracellular space] + H+ [extracellular space] + Sodium [cytosol]. L-Dopa/Dopamine antiport via Na+ and proton, encoded by 904791.3.2377.peg.
- ATP [cytosol] + 2-deoxy-D-ribose [extracellular space] + H2O [cytosol] -> ADP [cytosol] + 2-deoxy-D-ribose [cytosol] + H+ [cytosol] + phosphate [cytosol]. Deoxyribose transport via ABC system, encoded by unknown genes and ISK_RS00260.
- H+ [extracellular space] + D-serine [extracellular space] <-> H+ [cytosol] + D-serine [cytosol]. d_Serine transport via proton symport, encoded by ISK_RS03645 or ISK_RS07070 or ISK_RS04010.
- Deoxyuridine [extracellular space] + H+ [extracellular space] -> Deoxyuridine [cytosol] + H+ [cytosol]. deoxyuridine transport in via proton symport, encoded by ISK_RS00380.
- H+ [extracellular space] + D-lactate [extracellular space] <-> H+ [cytosol] + D-lactate [cytosol]. D-Lactate Transport via Proton Symport, no gene assigned.
- Ethanol [extracellular space] + H+ [extracellular space] <-> Ethanol [cytosol] + H+ [cytosol]. ethanol reversible transport via proton symport, no gene assigned.
- ATP [cytosol] + Fe2+ [extracellular space] + H2O [cytosol] -> ADP [cytosol] + Fe2+ [cytosol] + H+ [cytosol] + phosphate [cytosol]. iron (II) transport via ABC system, encoded by ISK_RS08765 or ISK_RS00130.
- ATP [cytosol] + Fe3+ [extracellular space] + H2O [cytosol] -> ADP [cytosol] + Fe3+ [cytosol] + H+ [cytosol] + phosphate [cytosol]. iron (III) transport via ABC system (EC 3.6.3.30), no gene assigned.
- ATP [cytosol] + Ferrichrome [extracellular space] + H2O [cytosol] -> ADP [cytosol] + Ferrichrome [cytosol] + H+ [cytosol] + phosphate [cytosol]. Ferrichrome transport via ABC module, encoded by (ISK_RS08175 and unknown gene and ISK_RS08190) or (ISK_RS06710 and ISK_RS06705) or ISK_RS06700.
- ATP [cytosol] + 2 Citrate [extracellular space] + Fe3+ [extracellular space] + H2O [cytosol] -> ADP [cytosol] + 2 Citrate [cytosol] + Fe3+ [cytosol] + H+ [cytosol] + phosphate [cytosol]. iron (III) dicitrate transport via ABC system, encoded by ISK_RS01895.
- ATP [cytosol] + Folate [cytosol] + H2O [cytosol] -> ADP [cytosol] + Folate [extracellular space] + H+ [cytosol] + phosphate [cytosol]. Folate Transport by ABCa11, encoded by 904791.3.1027_26.peg or 904791.3.1028_27.peg or 904791.3.1029_27.peg.
- Formate [extracellular space] + H+ [extracellular space] <-> Formate [cytosol] + H+ [cytosol]. formate transport in via proton symport, encoded by ISK_RS04095.
- D-Fructose [extracellular space] + Phosphoenolpyruvate [cytosol] -> D-Fructose 1-phosphate [cytosol] + Pyruvate [cytosol]. D-fructose transport via PEP:Pyr PTS, encoded by ISK_RS00725 and unknown gene and ISK_RS02785 and ISK_RS02785 and ISK_RS02785.
- galactitol [extracellular space] + Phosphoenolpyruvate [cytosol] -> Galactitol 1-phosphate [cytosol] + Pyruvate [cytosol]. Galactitol transport via PEP:Pyr PTS, encoded by unknown gene and ISK_RS00725 and unknown genes.
- D-Glucosamine [extracellular space] + Phosphoenolpyruvate [cytosol] -> D-Glucosamine 6-phosphate [cytosol] + Pyruvate [cytosol]. D-glucosamine transport via PEP:Pyr PTS, encoded by ISK_RS00725 and unknown gene.
- ATP [cytosol] + gamma-butyrobetaine [extracellular space] + H2O [cytosol] -> ADP [cytosol] + gamma-butyrobetaine [cytosol] + H+ [cytosol] + phosphate [cytosol]. gbbtn[c] ABC transport, encoded by unknown gene and ISK_RS08115 and unknown gene.
- glycolaldehyde [extracellular space] <-> glycolaldehyde [cytosol]. Glycoaldehydye reversible transport, no gene assigned.
- D-gluconate [extracellular space] + H+ [extracellular space] <-> D-gluconate [cytosol] + H+ [cytosol]. D-gluconate transport via proton symport, reversible, encoded by ISK_RS03830.
- ATP [cytosol] + D-glucose [extracellular space] + H2O [cytosol] -> ADP [cytosol] + D-glucose [cytosol] + H+ [cytosol] + phosphate [cytosol]. D-glucose transport via ABC system (EC 3.6.3.17), encoded by ISK_RS05615.
- D-glucose [extracellular space] + Phosphoenolpyruvate [cytosol] -> D-Glucose 6-phosphate [cytosol] + Pyruvate [cytosol]. D-glucose transport via PEP:Pyr PTS, encoded by (ISK_RS00190 and (ISK_RS05585 or ISK_RS00190) and ISK_RS00190) or (ISK_RS00725 and unknown gene and ISK_RS00190 and (ISK_RS05585 or ISK_RS00190) and ISK_RS00190).
- ATP [cytosol] + L-glutamine [extracellular space] + H2O [cytosol] -> ADP [cytosol] + L-glutamine [cytosol] + H+ [cytosol] + phosphate [cytosol]. L-glutamine transport via ABC system (EC 3.6.3.21), encoded by 904791.3.1886_24.peg.
- L-glutamate [extracellular space] + H+ [extracellular space] <-> L-glutamate [cytosol] + H+ [cytosol]. L-glutamate transport via proton symport, reversible, encoded by ISK_RS04190.
- ATP [cytosol] + Glycyl-L-asparagine [extracellular space] + H2O [cytosol] -> ADP [cytosol] + Glycyl-L-asparagine [cytosol] + H+ [cytosol] + phosphate [cytosol]. Glycyl-L-asparagine transport via ABC system, encoded by ISK_RS07575 or ISK_RS07565 or ISK_RS07570 or ISK_RS08825 or ISK_RS07580.
- ATP [cytosol] + Glycyl-L-aspartate [extracellular space] + H2O [cytosol] -> ADP [cytosol] + Glycyl-L-aspartate [cytosol] + H+ [cytosol] + phosphate [cytosol]. Glycyl-L-aspartate transport via ABC system, encoded by ISK_RS07575 or ISK_RS07565 or ISK_RS07570 or ISK_RS08825 or ISK_RS07580.
- ATP [cytosol] + glycine betaine [extracellular space] + H2O [cytosol] -> ADP [cytosol] + glycine betaine [cytosol] + H+ [cytosol] + phosphate [cytosol]. Glycine betaine transport via ABC system, encoded by (unknown gene and ISK_RS08115 and unknown gene) or ISK_RS08115.
- glycine betaine [extracellular space] + H+ [extracellular space] <-> glycine betaine [cytosol] + H+ [cytosol]. Glycine betaine transport via proton symport, reversible, encoded by ISK_RS07900 or ISK_RS05915.
- Glycerol 3-phosphate [extracellular space] + H+ [extracellular space] -> Glycerol 3-phosphate [cytosol] + H+ [cytosol]. glycerol-3-phosphate transport in via proton symport irreversible, encoded by ISK_RS03815.
- ATP [cytosol] + Gly-Cys [extracellular space] + H2O [cytosol] -> ADP [cytosol] + Gly-Cys [cytosol] + H+ [cytosol] + phosphate [cytosol]. Gly-Cys ABC transporter, encoded by ISK_RS07575 or ISK_RS07565 or ISK_RS07570 or ISK_RS08825 or ISK_RS07580.
- Glycerol [cytosol] <-> Glycerol [extracellular space]. Glycerol Transport via Channel, encoded by ISK_RS09355.
- ATP [cytosol] + Glycyl-L-glutamine [extracellular space] + H2O [cytosol] -> ADP [cytosol] + Glycyl-L-glutamine [cytosol] + H+ [cytosol] + phosphate [cytosol]. Glycyl-L-glutamine transport via ABC system, encoded by ISK_RS07575 or ISK_RS07565 or ISK_RS07570 or ISK_RS08825 or ISK_RS07580.
- ATP [cytosol] + Glycyl-L-glutamate [extracellular space] + H2O [cytosol] -> ADP [cytosol] + Glycyl-L-glutamate [cytosol] + H+ [cytosol] + phosphate [cytosol]. Glycyl-L-glutamate transport via ABC system, encoded by ISK_RS07575 or ISK_RS07565 or ISK_RS07570 or ISK_RS08825 or ISK_RS07580.
- Glycylleucine [extracellular space] + H+ [extracellular space] -> Glycylleucine [cytosol] + H+ [cytosol]. Transport of Glycylleucine by the Apical Pept1 Amino Acid Transporters, encoded by ISK_RS07575 or ISK_RS07565 or ISK_RS07570 or ISK_RS08825 or ISK_RS07580.
- ATP [cytosol] + Glycyl-L-methionine [extracellular space] + H2O [cytosol] -> ADP [cytosol] + Glycyl-L-methionine [cytosol] + H+ [cytosol] + phosphate [cytosol]. Glycyl-L-methionine transport via ABC system, encoded by ISK_RS07575 or ISK_RS07565 or ISK_RS07570 or ISK_RS08825 or ISK_RS07580.
- ATP [cytosol] + Glycylphenylalanine [extracellular space] + H2O [cytosol] -> ADP [cytosol] + Glycylphenylalanine [cytosol] + H+ [cytosol] + phosphate [cytosol]. Glycyl-L-phenylalanine transport via ABC system, encoded by ISK_RS07575 or ISK_RS07565 or ISK_RS07570 or ISK_RS08825 or ISK_RS07580.
- ATP [cytosol] + Glycylproline [extracellular space] + H2O [cytosol] -> ADP [cytosol] + Glycylproline [cytosol] + H+ [cytosol] + phosphate [cytosol]. Glycyl-L-proline transport via ABC system, encoded by ISK_RS07575 or ISK_RS07565 or ISK_RS07570 or ISK_RS08825 or ISK_RS07580.
- ATP [cytosol] + Glycyl-L-tyrosine [extracellular space] + H2O [cytosol] -> ADP [cytosol] + Glycyl-L-tyrosine [cytosol] + H+ [cytosol] + phosphate [cytosol]. Glycyl-L-tyrosine transport via ABC system, encoded by ISK_RS07575 or ISK_RS07565 or ISK_RS07570 or ISK_RS08825 or ISK_RS07580.
- Glycine [extracellular space] + H+ [extracellular space] <-> Glycine [cytosol] + H+ [cytosol]. Glycine Reversible Transport via Proton Symport, encoded by 904791.3.1566_7.peg or 904791.3.1645_7.peg or 904791.3.924_7.peg.
- H2O [extracellular space] <-> H2O [cytosol]. H2O Transport via Diffusion, no gene assigned.
- ATP [cytosol] + H2O [cytosol] + Protoheme [extracellular space] -> ADP [cytosol] + H+ [cytosol] + Protoheme [cytosol] + phosphate [cytosol]. Heme transport via ABC system (EC 3.6.3.41), encoded by ISK_RS06700 and ISK_RS06705 and ISK_RS06710.
- ATP [cytosol] + H2O [cytosol] + Hg2+ [cytosol] -> ADP [cytosol] + H+ [cytosol] + Hg2+ [extracellular space] + phosphate [cytosol]. Mercury (Hg+2) ABC transporter, encoded by ISK_RS08575 or ISK_RS04715.
- L-histidine [cytosol] <-> L-histidine [extracellular space]. Transport of L-Histidine by Y+ Transporter, encoded by 904791.3.720_16.peg or 904791.3.721_16.peg.
- 4-Amino-5-hydroxymethyl-2-methylpyrimidine [extracellular space] + ATP [cytosol] + H2O [cytosol] -> 4-Amino-5-hydroxymethyl-2-methylpyrimidine [cytosol] + ADP [cytosol] + H+ [cytosol] + phosphate [cytosol]. Hydroxymethylpyrimidine transport via ABC, encoded by 904791.3.2220_28.peg or 904791.3.2221_29.peg.
- H+ [extracellular space] + L-isoleucine [extracellular space] <-> H+ [cytosol] + L-isoleucine [cytosol]. L-isoleucine reversible transport via proton symport, encoded by ISK_RS02070 or ISK_RS05695 or ISK_RS08870.
- L-isoleucine [extracellular space] + Sodium [extracellular space] -> L-isoleucine [cytosol] + Sodium [cytosol]. Transport of L-Isoleucine  via Sodium Symport, encoded by 904791.3.1207_27.peg or 904791.3.542_27.peg.
- H+ + Indolepyruvate <-> CO2 + indol-3-ylacetaldehyde in the cytosol. Indole-3-pyruvate decarboxylase (EC 4.1.1.43, 4.1.1.74), encoded by ISK_RS03055.
- H+ [extracellular space] + Inosine [extracellular space] <-> H+ [cytosol] + Inosine [cytosol]. Inosine Transport in via Proton Symport, Reversible, encoded by ISK_RS00380.
- Lactose [extracellular space] + Phosphoenolpyruvate [cytosol] -> Lactose 6-phosphate [cytosol] + Pyruvate [cytosol]. Lactose transport via PEP:Pyr PTS (EC 2.8.3.1), encoded by ISK_RS06635.
- H+ [extracellular space] + L-leucine [extracellular space] <-> H+ [cytosol] + L-leucine [cytosol]. L-leucine reversible transport via proton symport, encoded by ISK_RS08870 or ISK_RS05695 or ISK_RS02070.
- L-leucine [extracellular space] + Sodium [extracellular space] -> L-leucine [cytosol] + Sodium [cytosol]. Transport of L-Leucine via Sodium Symport, encoded by 904791.3.1207_27.peg or 904791.3.542_27.peg.
- H+ [extracellular space] + L-lactate [extracellular space] <-> H+ [cytosol] + L-lactate [cytosol]. L-Lactate Reversible Transport via Proton Symport, encoded by ISK_RS04275.
- L-malate [extracellular space] + Sodium [extracellular space] <-> L-malate [cytosol] + Sodium [cytosol]. na1[c]/malate symporter, encoded by ISK_RS09030.
- H+ [extracellular space] + L-malate [extracellular space] <-> H+ [cytosol] + L-malate [cytosol]. L-malate reversible transport via proton symport, encoded by ISK_RS09030.
- ATP [cytosol] + H2O [cytosol] + Maltose [extracellular space] -> ADP [cytosol] + H+ [cytosol] + Maltose [cytosol] + phosphate [cytosol]. maltose transport via ABC system (EC 3.6.3.19), encoded by ISK_RS05615.
- Maltose [extracellular space] + Phosphoenolpyruvate [cytosol] -> Maltose 6-phosphate [cytosol] + Pyruvate [cytosol]. maltose transport via PEP:Pyr PTS, encoded by unknown genes and ISK_RS00725.
- ATP [cytosol] + H2O [cytosol] + D-Mannose [extracellular space] -> ADP [cytosol] + H+ [cytosol] + D-Mannose [cytosol] + phosphate [cytosol]. mannose transport via ABC transporter, no gene assigned.
- D-Mannose [extracellular space] + Phosphoenolpyruvate [cytosol] -> D-Mannose 6-phosphate [cytosol] + Pyruvate [cytosol]. D-mannose transport via PEP:Pyr PTS, encoded by ISK_RS02985 and ISK_RS02985 and unknown gene and ISK_RS02985 and ISK_RS00725.
- ATP [cytosol] + H2O [cytosol] + L-methionyl-L-alanine [extracellular space] -> ADP [cytosol] + H+ [cytosol] + L-methionyl-L-alanine [cytosol] + phosphate [cytosol]. L-methionyl-L-alanine transport via ABC system, encoded by ISK_RS07575 or ISK_RS07565 or ISK_RS07570 or ISK_RS08825 or ISK_RS07580.
- ATP [cytosol] + H2O [cytosol] + D-Methionine [extracellular space] -> ADP [cytosol] + H+ [cytosol] + D-Methionine [cytosol] + phosphate [cytosol]. D-methionine transport via ABC system, encoded by (ISK_RS10075 or ISK_RS11195) and (ISK_RS10070 or ISK_RS11190) and unknown gene.
- ATP [cytosol] + H2O [cytosol] + L-Methionine Sulfoxide [extracellular space] -> ADP [cytosol] + H+ [cytosol] + L-Methionine Sulfoxide [cytosol] + phosphate [cytosol]. L-methionine S-oxide transport via ABC system, encoded by unknown gene and (ISK_RS11190 or ISK_RS10070) and (ISK_RS10075 or ISK_RS11195).
- ATP [cytosol] + H2O [cytosol] + L-methionine-R-sulfoxide [extracellular space] -> ADP [cytosol] + H+ [cytosol] + L-methionine-R-sulfoxide [cytosol] + phosphate [cytosol]. L-methionine R-oxide transport via ABC system, encoded by (ISK_RS10075 or ISK_RS11195) and (ISK_RS10070 or ISK_RS11190) and unknown gene.
- ATP [cytosol] + H2O [cytosol] + L-methionine [extracellular space] -> ADP [cytosol] + H+ [cytosol] + L-methionine [cytosol] + phosphate [cytosol]. L-methionine transport via ABC system, encoded by 904791.3.288_25.peg or 904791.3.289_24.peg or 904791.3.290_23.peg or 904791.3.69_25.peg.
- H+ [extracellular space] + L-methionine [extracellular space] <-> H+ [cytosol] + L-methionine [cytosol]. L-methionine reversible transport via proton symport, encoded by 904791.3.1474.peg.
- Menaquinone 8 [cytosol] <-> Menaquinone 8 [extracellular space]. Menaquinone Secretion/ Uptake (Menaquinone 8), no gene assigned.
- D-Mannitol [extracellular space] + Phosphoenolpyruvate [cytosol] -> D-Mannitol 1-phosphate [cytosol] + Pyruvate [cytosol]. mannitol transport via PEP:Pyr PTS, encoded by unknown genes and ISK_RS00725.
- ATP [cytosol] + H2O [cytosol] + Mn2+ [extracellular space] -> ADP [cytosol] + H+ [cytosol] + Mn2+ [cytosol] + phosphate [cytosol]. manganese transport via ABC system (EC 3.6.3.35), encoded by unknown gene and ISK_RS02000 and ISK_RS01990 and ISK_RS01995.
- H+ [extracellular space] + Mn2+ [extracellular space] -> H+ [cytosol] + Mn2+ [cytosol]. manganese transport in via proton symport, encoded by ISK_RS00625.
- Menaquinone 7 [cytosol] -> Menaquinone 7 [extracellular space]. Menaquinone 7 secretion, no gene assigned.
- H+ [cytosol] + Nicotinate [cytosol] <-> H+ [extracellular space] + Nicotinate [extracellular space]. Nicotinic acid transport by proton symport reversible, no gene assigned.
- H+ [extracellular space] + Sodium [cytosol] -> H+ [cytosol] + Sodium [extracellular space]. sodium transport out via proton antiport, encoded by ISK_RS03735 or (ISK_RS07650 or ISK_RS01985) or ((ISK_RS07650 or ISK_RS01985) and ISK_RS07960).
- Nicotinamide [extracellular space] -> Nicotinamide [cytosol]. Uptake of Nicotinamide Acid, no gene assigned.
- Ammonium [extracellular space] <-> Ammonium [cytosol]. Transport of Ammonium ion (EC 3.2.1.18), no gene assigned.
- Nitrite [cytosol] + Nitrate [extracellular space] -> Nitrite [extracellular space] + Nitrate [cytosol]. nitrate transport in via nitrite antiport, encoded by 904791.3.1533_9.peg.
- O2 [extracellular space] -> O2 [cytosol]. O2 transport in via diffusion, no gene assigned.
- oxalate(2-) [cytosol] -> oxalate(2-) [extracellular space]. Oxalate secretion by diffusion, no gene assigned.
- ATP [cytosol] + H2O [cytosol] + Lead [cytosol] -> ADP [cytosol] + H+ [cytosol] + Lead [extracellular space] + phosphate [cytosol]. Lead (Pb+2) ABC transporter, encoded by ISK_RS04715 or ISK_RS08575.
- Pimelate [extracellular space] <-> Pimelate [cytosol]. pimelate transport via diffusion, reversible, no gene assigned.
- ATP [cytosol] + H2O [cytosol] + phosphate [extracellular space] -> ADP [cytosol] + H+ [cytosol] + 2 phosphate [cytosol]. phosphate transport via ABC system (EC 3.6.3.27), encoded by ISK_RS05790 and ISK_RS05785 and ISK_RS05795 and ISK_RS05780.
- H+ [extracellular space] + phosphate [extracellular space] <-> H+ [cytosol] + phosphate [cytosol]. Transport of Orthophosphate (EC 3.2.1.18), encoded by ISK_RS02115.
- Sodium [extracellular space] + (R)-Pantothenate [extracellular space] -> Sodium [cytosol] + (R)-Pantothenate [cytosol]. Pantothenate sodium symporter, encoded by 904791.3.159_1.peg.
- H+ [cytosol] + Diphosphate [cytosol] -> H+ [extracellular space] + Diphosphate [extracellular space]. Diphosphate export via proton symport, encoded by ISK_RS02115.
- Sodium [extracellular space] + L-proline [extracellular space] <-> Sodium [cytosol] + L-proline [cytosol]. proline transporter, encoded by ISK_RS10755.
- ATP [cytosol] + H2O [cytosol] + Putrescine [extracellular space] -> ADP [cytosol] + H+ [cytosol] + phosphate [cytosol] + Putrescine [cytosol]. Putrescine-ABC transport (EC 3.6.3.31), encoded by unknown gene and ISK_RS00645 and unknown gene and ISK_RS00655 and ISK_RS00640 and unknown gene and ISK_RS00650.
- ATP [cytosol] + H2O [cytosol] + Pyridoxal [extracellular space] -> ADP [cytosol] + H+ [cytosol] + phosphate [cytosol] + Pyridoxal [cytosol]. Pyridoxal transport via ECF transporter, no gene assigned.
- ATP [cytosol] + H2O [cytosol] + Ubiquinone-8 [extracellular space] -> ADP [cytosol] + H+ [cytosol] + phosphate [cytosol] + Ubiquinone-8 [cytosol]. Ubiquinone-8 uptake via ABC transporter, no gene assigned.
- H+ [extracellular space] + Riboflavin [extracellular space] <-> H+ [cytosol] + Riboflavin [cytosol]. riboflavin transport in via proton symport reversible, encoded by ISK_RS05315.
- Phosphoenolpyruvate [cytosol] + Salicin [extracellular space] -> Pyruvate [cytosol] + Salicin 6-phosphate [cytosol]. salicin transport via PEP:Pyr PTS, encoded by unknown genes and ISK_RS00725 and unknown gene.
- Phosphoenolpyruvate [cytosol] + D-glucitol [extracellular space] -> Pyruvate [cytosol] + D-Sorbitol 6-phosphate [cytosol]. D sorbitol transport via PEPPyr PTS, encoded by unknown genes and ISK_RS00725 and unknown genes.
- H+ [extracellular space] + L-serine [extracellular space] <-> H+ [cytosol] + L-serine [cytosol]. L-serine reversible transport via proton symport, encoded by ISK_RS07070 or ISK_RS03645 or ISK_RS04010.
- ATP [cytosol] + H2O [cytosol] + Siroheme [extracellular space] -> ADP [cytosol] + H+ [cytosol] + phosphate [cytosol] + Siroheme [cytosol]. Siroheme transport via ABC system, no gene assigned.
- H+ [extracellular space] + sulfate [extracellular space] <-> H+ [cytosol] + sulfate [cytosol]. sulfate transport in via proton symport, no gene assigned.
- ATP [cytosol] + H2O [cytosol] + Spermidine [extracellular space] -> ADP [cytosol] + H+ [cytosol] + phosphate [cytosol] + Spermidine [cytosol]. spermidine transport via ABC system (EC 3.6.3.31), encoded by ISK_RS00655 and unknown gene and ISK_RS00640 and ISK_RS00650 and unknown genes and ISK_RS00645.
- H+ [extracellular space] + Succinate [extracellular space] <-> H+ [cytosol] + Succinate [cytosol]. succinate transport via proton symport, no gene assigned.
- Phosphoenolpyruvate [cytosol] + Sucrose [extracellular space] -> Pyruvate [cytosol] + Sucrose 6-phosphate [cytosol]. sucrose transport via PEP:Pyr PTS (EC 2.7.1.69), encoded by ISK_RS00725 and unknown gene and ISK_RS04215 and ISK_RS04215.
- H+ [extracellular space] + Thymidine [extracellular space] <-> H+ [cytosol] + Thymidine [cytosol]. Thymidine Transport in via Proton Symport Reversible, encoded by ISK_RS00380.
- ATP [cytosol] + H2O [cytosol] + Thiamin [extracellular space] -> ADP [cytosol] + H+ [cytosol] + phosphate [cytosol] + Thiamin [cytosol]. thiamine transport via ABC system, encoded by 904791.3.508_23.peg.
- H+ [extracellular space] + L-threonine [extracellular space] <-> H+ [cytosol] + L-threonine [cytosol]. L-threonine reversible transport via proton symport, no gene assigned.
- Phosphoenolpyruvate [cytosol] + Trehalose [extracellular space] -> Pyruvate [cytosol] + alpha,alpha-Trehalose 6-phosphate [cytosol]. trehalose transport via PEP:Pyr PTS (EC 2.7.1.69), encoded by ISK_RS11395 and ISK_RS11395 and unknown gene and ISK_RS00725.
- H+ [extracellular space] + L-tyrosine [extracellular space] <-> H+ [cytosol] + L-tyrosine [cytosol]. L-tyrosine reversible transport via proton symport, encoded by 904791.3.2378.peg.
- H+ [extracellular space] + uracil [extracellular space] -> H+ [cytosol] + uracil [cytosol]. uracil transport in via proton symport, encoded by ISK_RS01545.
- Urea [extracellular space] <-> Urea [cytosol]. Urea Transport via Facilitate Diffusion, encoded by ISK_RS02320.
- H+ [extracellular space] + Uridine [extracellular space] <-> H+ [cytosol] + Uridine [cytosol]. Uridine Transport in via Proton Symport Reversible, encoded by ISK_RS00380.
- H+ [extracellular space] + L-valine [extracellular space] <-> H+ [cytosol] + L-valine [cytosol]. L-valine reversible transport via proton symport, encoded by ISK_RS02070 or ISK_RS05695 or ISK_RS08870.
- Sodium [extracellular space] + L-valine [extracellular space] -> Sodium [cytosol] + L-valine [cytosol]. L-Valine Transport in via Sodium Symport, encoded by 904791.3.1207_27.peg or 904791.3.542_27.peg.
- H+ [extracellular space] + Xanthine [extracellular space] -> H+ [cytosol] + Xanthine [cytosol]. xanthine transport in via proton symport, encoded by 904791.3.98.peg.
- L-glutamate [extracellular space] + Sodium [extracellular space] -> L-glutamate [cytosol] + Sodium [cytosol]. Major Facilitator (Mfs) Tcdb:2.A.18.6.3, encoded by ISK_RS04375.
- L-arginine [extracellular space] + Ornithine [cytosol] <-> L-arginine [cytosol] + Ornithine [extracellular space]. Y+Lat2 Utilized Transport, encoded by 904791.3.1768.peg or 904791.3.531.peg or 904791.3.532.peg or 904791.3.54.peg.
- Chloride [extracellular space] <-> Chloride [cytosol]. Major Facilitator(MFS) TCDB:2.A.1.14.6, no gene assigned.
- 7-Aminoclonazepam [extracellular space] <-> 7-Aminoclonazepam [cytosol]. 7-Aminoclonazepam transport, reversible, hypothetical reaction, no gene assigned.
- 7-Amino Nitrozepam [extracellular space] <-> 7-Amino Nitrozepam [cytosol]. 7-Amino Nitrozepam transport, reversible, hypothetical reaction, no gene assigned.
- Chloramphenicol [extracellular space] <-> Chloramphenicol [cytosol]. Chloramphenicol transport, reversible, hypothetical reaction, no gene assigned.
- Clonazepam [extracellular space] <-> Clonazepam [cytosol]. Clonazepam transport, reversible, hypothetical reaction, no gene assigned.
- Nitrosochloramphenicol [extracellular space] <-> Nitrosochloramphenicol [cytosol]. Nitrosochloramphenicol transport, reversible, hypothetical reaction, no gene assigned.
- Nitrazepam, Benzalin, Neozepam [extracellular space] <-> Nitrazepam, Benzalin, Neozepam [cytosol]. Nitrazepam transport, reversible, hypothetical reaction, no gene assigned.
- ATP [cytosol] + Cu2+ [extracellular space] + H2O [cytosol] -> ADP [cytosol] + Cu2+ [cytosol] + H+ [cytosol] + phosphate [cytosol]. Copper transport via ABC system (EC 3.6.3.4), encoded by ISK_RS08575 or ISK_RS00105 or ISK_RS04715.
- ATP [cytosol] + Cu2+ [cytosol] + H2O [cytosol] -> ADP [cytosol] + Cu2+ [extracellular space] + H+ [cytosol] + phosphate [cytosol]. Copper export via ATPase (EC 3.6.3, 3.6.3.4), encoded by ISK_RS08575 or ISK_RS00105 or ISK_RS04715.
- ATP [cytosol] + H2O [cytosol] + magnesium [extracellular space] -> ADP [cytosol] + H+ [cytosol] + magnesium [cytosol] + phosphate [cytosol]. magnesium transport via ABC system (EC 3.6.3.2), no gene assigned.
- magnesium [cytosol] <-> magnesium [extracellular space]. magnesium transport in/out via permease (no H+), encoded by ISK_RS04365 or ISK_RS04220.
- ATP [cytosol] + H2O [cytosol] + D-ribose [cytosol] -> ADP [cytosol] + H+ [cytosol] + phosphate [cytosol] + D-ribose [extracellular space]. D-ribose transport out via ABC system, encoded by unknown genes and ISK_RS00260 and unknown gene.
- ATP [cytosol] + H2O [cytosol] + D-ribose [extracellular space] -> ADP [cytosol] + H+ [cytosol] + phosphate [cytosol] + D-ribose [cytosol]. D-ribose transport via ABC system (EC 3.6.3.17), encoded by unknown genes and ISK_RS00260) or ISK_RS00255.